. (ModelSEED/MicrobiomeNotebooks): Methane metabolism
Organism: Alistipes ihumii AP11
15 reactions and 4 genes.
The model file names no subsystems; reactions are grouped by the subsystem or pathway that their identifiers have in BiGG, VMH, KEGG or MetaCyc, so a group may be only a fragment of its pathway.

1. ATP:D-fructose-6-phosphate 1-phosphotransferase, EC 2.7.1.11
   ATP + D-fructose-6-phosphate -> ADP + H+ + D-fructose-1,6-bisphosphate  (cytosol)
   Genes: BCGFLB_01270 or BCGFLB_06445

2. D-fructose-1,6-bisphosphate D-glyceraldehyde-3-phosphate-lyase (glycerone-phosphate-forming), EC 4.1.2.13
   D-fructose-1,6-bisphosphate <-> Glycerone-phosphate + Glyceraldehyde3-phosphate  (cytosol)
   Genes: BCGFLB_05210 or BCGFLB_11215

3. S-(hydroxymethyl)glutathione synthase, EC 4.4.1.22
   GSH + Formaldehyde <-> S-(Hydroxymethyl)glutathione  (cytosol)

4. (R)-(homo)3citrate dehydratase, EC 4.2.1.114
   (R)-(homo)3citrate -> H2O + cis-(homo)3aconitate  (cytosol)

5. cis-(homo)3aconitate hydrolase, EC 4.2.1.114
   cis-(homo)3aconitate + H2O -> (-)threo-iso(homo)3citrate  (cytosol)

6. sulfopyruvate carboxy-lyase, EC 4.1.1.79
   H+ + 3-Sulfopyruvate -> CO2 + Sulfoacetaldehyde  (cytosol)

7. rxn11858, EC 4.1.3.-
   H2O + Acetyl-CoA + 2-Oxoadipate -> (R)-(homo)2citrate + CoA + H+  (cytosol)

8. (R)-(homo)2citrate dehydratase, EC 4.2.1.114
   (R)-(homo)2citrate -> H2O + cis-(homo)2aconitate  (cytosol)

9. cis-(homo)2aconitate hydrolase, EC 4.2.1.114
   cis-(homo)2aconitate + H2O -> (-)threo-iso(homo)2citrate  (cytosol)

10. 7-mercaptoheptanoylthreonine synthase
   ATP + L-Threonine + 7-mercaptoheptanoic acid -> ADP + Phosphate + H+ + 7-mercaptoheptanoylthreonine  (cytosol)

11. coenzyme b synthatse, EC 2.7.1.-
   7-mercaptoheptanoylthreonine + ATP -> ADP + HTP  (cytosol)

12. (2S)-lactyl-2-diphospho-5'-guanosine:7,8-didemethyl-8-hydroxy-5-deazariboflavin lactylphosphotransferase, EC 2.7.8.28
   7,8-didemethyl-8-hydroxy-5-deazariboflavin + lactyl-(2)-diphospho-(5')-guanosine -> H+ + GMP + 10-[(2S,3S,4R)-5-{[(1S)-1-carboxylatoethyl phosphonato]oxy}-2,3,4-trihydroxypentyl]-8-hydroxy- 2,4-dioxo-2H,3H,4H,10H-pyrimido[4,5-b]quinolin-3-ide  (cytosol)

13. L-glutamate:coenzyme F420-0 ligase (GDP-forming), EC 6.3.2.31
   10-[(2S,3S,4R)-5-{[(1S)-1-carboxylatoethyl phosphonato]oxy}-2,3,4-trihydroxypentyl]-8-hydroxy- 2,4-dioxo-2H,3H,4H,10H-pyrimido[4,5-b]quinolin-3-ide + L-Glutamate + GTP -> Coenzyme F420-1 + Phosphate + GDP + H+  (cytosol)

14. L-glutamate:coenzyme F420-1 ligase (GDP-forming), EC 6.3.2.34
   L-Glutamate + GTP + Coenzyme F420-1 -> Phosphate + GDP + H+ + Coenzyme F420  (cytosol)

15. L-glutamate:coenzyme gamma-F420-2 (ADP-forming), EC 6.3.2.32
   Coenzyme F420 + ATP + L-Glutamate -> ADP + Phosphate + H+ + 5-O-({[(2S)-1-{[(1S)-1-carboxylato-4-{[(1S)-1-carboxylato-4-{[(1S)-1,3-dicarboxylatopropyl]amino}-4-oxobutyl]amino}-4-oxobutyl]amino}-1-oxopropan-2-yl]oxy}phosphinato)-1-deoxy-1-(8-hydroxy-2,4-dioxo-2H-pyrimido[4,5-b]quinolin-3-id-10(4H)-yl)-D-ribitol  (cytosol)